azospira_genomic (mishakula-group/community_sampling): Nicotinate and nicotinamide metabolism
Organism: an organism or community that the file does not name
8 reactions and 5 genes.
The model file names no subsystems; reactions are grouped by the subsystem or pathway that their identifiers have in BiGG, VMH, KEGG or MetaCyc, so a group may be only a fragment of its pathway.

1. Nicotinate D-ribonucleotide:diphosphate phosphoribosyltransferase
   PRPP0 [oryzae_c] + Niacin0 [oryzae_c] + 0.01 oryzae_rxn01265_oryzae_c0_oryzae_c lower bound [fraction_reaction] => PPi0 [oryzae_c] + Nicotinate ribonucleotide0 [oryzae_c]

2. ATP:nicotinamide-nucleotide adenylyltransferase, EC 2.7.7.18
   0.01 agri_rxn00105_agri_c0_agri_c upper bound [fraction_reaction] + ATP0 [agri_c] + Nicotinamide ribonucleotide0 [agri_c] <=> 0.01 agri_rxn00105_agri_c0_agri_c lower bound [fraction_reaction] + PPi0 [agri_c] + NAD0 [agri_c]
   Genes: agri_NZ_CP026363_1_3886276_3885707

3. Deamido-NAD+:L-glutamine amido-ligase (AMP-forming), EC 6.3.5.1
   0.01 agri_rxn00190_agri_c0_agri_c upper bound [fraction_reaction] + H2O0 [agri_c] + ATP0 [agri_c] + L-Glutamine0 [agri_c] + Deamido-NAD0 [agri_c] => PPi0 [agri_c] + 2 H+0 [agri_c] + NAD0 [agri_c] + L-Glutamate0 [agri_c] + AMP0 [agri_c]

4. N-ribosylnicotinamide ribohydrolase, EC 3.2.2.1
   N-Ribosylnicotinamide0 [agri_c] + 0.01 agri_rxn00942_agri_c0_agri_c upper bound [fraction_reaction] + H2O0 [agri_c] => Nicotinamide0 [agri_c] + H+0 [agri_c] + D-Ribose0 [agri_c]
   Genes: agri_NZ_CP026363_1_4325422_4324496

5. Nicotinamidase, EC 3.5.1.4
   0.01 agri_rxn38279_agri_c0_agri_c upper bound [fraction_reaction] + H2O0 [agri_c] + Nicotinamide0 [agri_c] => NH30 [agri_c] + Niacin0 [agri_c]
   Genes: agri_NZ_CP026363_1_5168160_5166703

6. Nicotinate D-ribonucleotide:diphosphate phosphoribosyltransferase, EC 6.3.4.21, 2.4.2.11
   Niacin0 [agri_c] + 0.01 agri_rxn01265_agri_c0_agri_c lower bound [fraction_reaction] + PRPP0 [agri_c] => Nicotinate ribonucleotide0 [agri_c] + PPi0 [agri_c]
   Genes: agri_NZ_CP026363_1_4982529_4981114

7. 2,3-Dimethylmalate pyruvate-lyase, EC 4.1.3.32
   2,3-Dimethylmalate0 [agri_c] + 0.01 agri_rxn00987_agri_c0_agri_c upper bound [fraction_reaction] <=> 0.01 agri_rxn00987_agri_c0_agri_c lower bound [fraction_reaction] + Pyruvate0 [agri_c] + Propionate0 [agri_c]
   Genes: agri_NZ_CP026363_1_677206_678048

8. N-ribosylnicotinamide ribohydrolase, EC 3.2.2.1
   0.01 agri_rxn15165_agri_c0_agri_c upper bound [fraction_reaction] + H2O0 [agri_c] + N-Ribosylnicotinamide0 [agri_c] => H+0 [agri_c] + Nicotinamide0 [agri_c] + beta-D-Ribofuranose0 [agri_c]
   Genes: agri_NZ_CP026363_1_4325422_4324496

Genes: agri_NZ_CP026363_1_3886276_3885707, agri_NZ_CP026363_1_4325422_4324496, agri_NZ_CP026363_1_677206_678048, agri_NZ_CP026363_1_4982529_4981114, agri_NZ_CP026363_1_5168160_5166703